One subsystem of MAG1 (Sahak212/metabolic_models), a genome-scale metabolic model of an organism or community that the file does not name: 3 reactions and 3 genes.

reaction | equation | compartment | EC | gene rule | PMID
L-arginine carboxy-lyase (agmatine-forming) | H+ + L-Arginine -> CO2 + Agmatine | cytosol | 4.1.1.19 | gnl_Prokka_MAG1_2_400208_399672 | -
Agmatine iminohydrolase | H2O + Agmatine -> NH3 + N-Carbamoylputrescine | cytosol | 3.5.3.12 | gnl_Prokka_MAG1_2_1496526_1497545 | -
N-Carbamoylputrescine amidohydrolase | 2 H+ + H2O + N-Carbamoylputrescine -> CO2 + NH3 + Putrescine | cytosol | 3.5.1.53 | gnl_Prokka_MAG1_2_1495668_1496513 | -

Genes: gnl_Prokka_MAG1_2_400208_399672, gnl_Prokka_MAG1_2_1495668_1496513, gnl_Prokka_MAG1_2_1496526_1497545

Subsystem: putrescine biosynthesis II